The Consensus Genome-Scale Metabolic Model of Yeast (hongzhonglu/digital_cell_course): Sphingoglycolipid metabolism (part 2 of 2)
Organism: Saccharomyces cerevisiae S288C
160 reactions and 3 genes.

77. inositolphosphotransferase (PI (1-16:0, 2-18:1) MIPC-D (C26)) (r_3424), EC 2.-.-.-
   mannosylinositol phosphorylceramide D (C26) [Golgi] + 1-phosphatidyl-1D-myo-inositol (1-16:0, 2-18:1) [Golgi membrane] -> inositol phosphomannosylinositol phosphoceramide D (C26) [Golgi] + diglyceride (1-16:0, 2-18:1) [Golgi membrane]
   Genes: IPT1 [YDR072C]
   Evidence: PMID 18296751, 9368028

78. inositolphosphotransferase (PI (1-16:1, 2-18:1) MIPC-D (C26)) (r_3425), EC 2.-.-.-
   mannosylinositol phosphorylceramide D (C26) [Golgi] + 1-phosphatidyl-1D-myo-inositol (1-16:1, 2-18:1) [Golgi membrane] -> inositol phosphomannosylinositol phosphoceramide D (C26) [Golgi] + diglyceride (1-16:1, 2-18:1) [Golgi membrane]
   Genes: IPT1 [YDR072C]
   Evidence: PMID 18296751, 9368028

79. inositolphosphotransferase (PI (1-18:0, 2-18:1) MIPC-D (C26)) (r_3426), EC 2.-.-.-
   mannosylinositol phosphorylceramide D (C26) [Golgi] + 1-phosphatidyl-1D-myo-inositol (1-18:0, 2-18:1) [Golgi membrane] -> inositol phosphomannosylinositol phosphoceramide D (C26) [Golgi] + diglyceride (1-18:0, 2-18:1) [Golgi membrane]
   Genes: IPT1 [YDR072C]
   Evidence: PMID 18296751, 9368028

80. inositolphosphotransferase (PI (1-18:1, 2-18:1) MIPC-D (C26)) (r_3427), EC 2.-.-.-
   mannosylinositol phosphorylceramide D (C26) [Golgi] + 1-phosphatidyl-1D-myo-inositol (1-18:1, 2-18:1) [Golgi membrane] -> inositol phosphomannosylinositol phosphoceramide D (C26) [Golgi] + diglyceride (1-18:1, 2-18:1) [Golgi membrane]
   Genes: IPT1 [YDR072C]
   Evidence: PMID 18296751, 9368028

81. IPC synthase (PI (1-16:0, 2-16:1) ceramide-1 (C24)) (r_3428), EC 2.-.-.-
   ceramide-1 (C24) [Golgi] + 1-phosphatidyl-1D-myo-inositol (1-16:0, 2-16:1) [Golgi membrane] -> inositol-P-ceramide A (C24) [Golgi] + diglyceride (1-16:0, 2-16:1) [Golgi membrane]
   Genes: KEI1 [YDR367W] and AUR1 [YKL004W]
   Evidence: PMID 18296751, 9092515

82. IPC synthase (PI (1-16:1, 2-16:1) ceramide-1 (C24)) (r_3429), EC 2.-.-.-
   ceramide-1 (C24) [Golgi] + 1-phosphatidyl-1D-myo-inositol (1-16:1, 2-16:1) [Golgi membrane] -> inositol-P-ceramide A (C24) [Golgi] + diglyceride (1-16:1, 2-16:1) [Golgi membrane]
   Genes: KEI1 [YDR367W] and AUR1 [YKL004W]
   Evidence: PMID 18296751, 9092515

83. IPC synthase (PI (1-18:0, 2-16:1) ceramide-1 (C24)) (r_3430), EC 2.-.-.-
   ceramide-1 (C24) [Golgi] + 1-phosphatidyl-1D-myo-inositol (1-18:0, 2-16:1) [Golgi membrane] -> inositol-P-ceramide A (C24) [Golgi] + diglyceride (1-18:0, 2-16:1) [Golgi membrane]
   Genes: KEI1 [YDR367W] and AUR1 [YKL004W]
   Evidence: PMID 18296751, 9092515

84. IPC synthase (PI (1-18:1, 2-16:1) ceramide-1 (C24)) (r_3431), EC 2.-.-.-
   ceramide-1 (C24) [Golgi] + 1-phosphatidyl-1D-myo-inositol (1-18:1, 2-16:1) [Golgi membrane] -> inositol-P-ceramide A (C24) [Golgi] + diglyceride (1-18:1, 2-16:1) [Golgi membrane]
   Genes: KEI1 [YDR367W] and AUR1 [YKL004W]
   Evidence: PMID 18296751, 9092515

85. IPC synthase (PI (1-16:0, 2-18:1) ceramide-1 (C24)) (r_3432), EC 2.-.-.-
   ceramide-1 (C24) [Golgi] + 1-phosphatidyl-1D-myo-inositol (1-16:0, 2-18:1) [Golgi membrane] -> inositol-P-ceramide A (C24) [Golgi] + diglyceride (1-16:0, 2-18:1) [Golgi membrane]
   Genes: KEI1 [YDR367W] and AUR1 [YKL004W]
   Evidence: PMID 18296751, 9092515

86. IPC synthase (PI (1-16:1, 2-18:1) ceramide-1 (C24)) (r_3433), EC 2.-.-.-
   ceramide-1 (C24) [Golgi] + 1-phosphatidyl-1D-myo-inositol (1-16:1, 2-18:1) [Golgi membrane] -> inositol-P-ceramide A (C24) [Golgi] + diglyceride (1-16:1, 2-18:1) [Golgi membrane]
   Genes: KEI1 [YDR367W] and AUR1 [YKL004W]
   Evidence: PMID 18296751, 9092515

87. IPC synthase (PI (1-18:0, 2-18:1) ceramide-1 (C24)) (r_3434), EC 2.-.-.-
   ceramide-1 (C24) [Golgi] + 1-phosphatidyl-1D-myo-inositol (1-18:0, 2-18:1) [Golgi membrane] -> inositol-P-ceramide A (C24) [Golgi] + diglyceride (1-18:0, 2-18:1) [Golgi membrane]
   Genes: KEI1 [YDR367W] and AUR1 [YKL004W]
   Evidence: PMID 18296751, 9092515

88. IPC synthase (PI (1-18:1, 2-18:1) ceramide-1 (C24)) (r_3435), EC 2.-.-.-
   ceramide-1 (C24) [Golgi] + 1-phosphatidyl-1D-myo-inositol (1-18:1, 2-18:1) [Golgi membrane] -> inositol-P-ceramide A (C24) [Golgi] + diglyceride (1-18:1, 2-18:1) [Golgi membrane]
   Genes: KEI1 [YDR367W] and AUR1 [YKL004W]
   Evidence: PMID 18296751, 9092515

89. IPC synthase (PI (1-16:0, 2-16:1) ceramide-1 (C26)) (r_3436), EC 2.-.-.-
   ceramide-1 (C26) [Golgi] + 1-phosphatidyl-1D-myo-inositol (1-16:0, 2-16:1) [Golgi membrane] -> inositol-P-ceramide A (C26) [Golgi] + diglyceride (1-16:0, 2-16:1) [Golgi membrane]
   Genes: KEI1 [YDR367W] and AUR1 [YKL004W]
   Evidence: PMID 18296751, 9092515

90. IPC synthase (PI (1-16:1, 2-16:1) ceramide-1 (C26)) (r_3437), EC 2.-.-.-
   ceramide-1 (C26) [Golgi] + 1-phosphatidyl-1D-myo-inositol (1-16:1, 2-16:1) [Golgi membrane] -> inositol-P-ceramide A (C26) [Golgi] + diglyceride (1-16:1, 2-16:1) [Golgi membrane]
   Genes: KEI1 [YDR367W] and AUR1 [YKL004W]
   Evidence: PMID 18296751, 9092515

91. IPC synthase (PI (1-18:0, 2-16:1) ceramide-1 (C26)) (r_3438), EC 2.-.-.-
   ceramide-1 (C26) [Golgi] + 1-phosphatidyl-1D-myo-inositol (1-18:0, 2-16:1) [Golgi membrane] -> inositol-P-ceramide A (C26) [Golgi] + diglyceride (1-18:0, 2-16:1) [Golgi membrane]
   Genes: KEI1 [YDR367W] and AUR1 [YKL004W]
   Evidence: PMID 18296751, 9092515

92. IPC synthase (PI (1-18:1, 2-16:1) ceramide-1 (C26)) (r_3439), EC 2.-.-.-
   ceramide-1 (C26) [Golgi] + 1-phosphatidyl-1D-myo-inositol (1-18:1, 2-16:1) [Golgi membrane] -> inositol-P-ceramide A (C26) [Golgi] + diglyceride (1-18:1, 2-16:1) [Golgi membrane]
   Genes: KEI1 [YDR367W] and AUR1 [YKL004W]
   Evidence: PMID 18296751, 9092515

93. IPC synthase (PI (1-16:0, 2-18:1) ceramide-1 (C26)) (r_3440), EC 2.-.-.-
   ceramide-1 (C26) [Golgi] + 1-phosphatidyl-1D-myo-inositol (1-16:0, 2-18:1) [Golgi membrane] -> inositol-P-ceramide A (C26) [Golgi] + diglyceride (1-16:0, 2-18:1) [Golgi membrane]
   Genes: KEI1 [YDR367W] and AUR1 [YKL004W]
   Evidence: PMID 18296751, 9092515

94. IPC synthase (PI (1-16:1, 2-18:1) ceramide-1 (C26)) (r_3441), EC 2.-.-.-
   ceramide-1 (C26) [Golgi] + 1-phosphatidyl-1D-myo-inositol (1-16:1, 2-18:1) [Golgi membrane] -> inositol-P-ceramide A (C26) [Golgi] + diglyceride (1-16:1, 2-18:1) [Golgi membrane]
   Genes: KEI1 [YDR367W] and AUR1 [YKL004W]
   Evidence: PMID 18296751, 9092515

95. IPC synthase (PI (1-18:0, 2-18:1) ceramide-1 (C26)) (r_3442), EC 2.-.-.-
   ceramide-1 (C26) [Golgi] + 1-phosphatidyl-1D-myo-inositol (1-18:0, 2-18:1) [Golgi membrane] -> inositol-P-ceramide A (C26) [Golgi] + diglyceride (1-18:0, 2-18:1) [Golgi membrane]
   Genes: KEI1 [YDR367W] and AUR1 [YKL004W]
   Evidence: PMID 18296751, 9092515

96. IPC synthase (PI (1-18:1, 2-18:1) ceramide-1 (C26)) (r_3443), EC 2.-.-.-
   ceramide-1 (C26) [Golgi] + 1-phosphatidyl-1D-myo-inositol (1-18:1, 2-18:1) [Golgi membrane] -> inositol-P-ceramide A (C26) [Golgi] + diglyceride (1-18:1, 2-18:1) [Golgi membrane]
   Genes: KEI1 [YDR367W] and AUR1 [YKL004W]
   Evidence: PMID 18296751, 9092515

97. IPC synthase (PI (1-16:0, 2-16:1) ceramide-2' (C24)) (r_3444), EC 2.-.-.-
   ceramide-2' (C24) [Golgi] + 1-phosphatidyl-1D-myo-inositol (1-16:0, 2-16:1) [Golgi membrane] -> inositol-P-ceramide B' (C24) [Golgi] + diglyceride (1-16:0, 2-16:1) [Golgi membrane]
   Genes: KEI1 [YDR367W] and AUR1 [YKL004W]
   Evidence: PMID 18296751, 9092515

98. IPC synthase (PI (1-16:1, 2-16:1) ceramide-2' (C24)) (r_3445), EC 2.-.-.-
   ceramide-2' (C24) [Golgi] + 1-phosphatidyl-1D-myo-inositol (1-16:1, 2-16:1) [Golgi membrane] -> inositol-P-ceramide B' (C24) [Golgi] + diglyceride (1-16:1, 2-16:1) [Golgi membrane]
   Genes: KEI1 [YDR367W] and AUR1 [YKL004W]
   Evidence: PMID 18296751, 9092515

99. IPC synthase (PI (1-18:0, 2-16:1) ceramide-2' (C24)) (r_3446), EC 2.-.-.-
   ceramide-2' (C24) [Golgi] + 1-phosphatidyl-1D-myo-inositol (1-18:0, 2-16:1) [Golgi membrane] -> inositol-P-ceramide B' (C24) [Golgi] + diglyceride (1-18:0, 2-16:1) [Golgi membrane]
   Genes: KEI1 [YDR367W] and AUR1 [YKL004W]
   Evidence: PMID 18296751, 9092515

100. IPC synthase (PI (1-18:1, 2-16:1) ceramide-2' (C24)) (r_3447), EC 2.-.-.-
   ceramide-2' (C24) [Golgi] + 1-phosphatidyl-1D-myo-inositol (1-18:1, 2-16:1) [Golgi membrane] -> inositol-P-ceramide B' (C24) [Golgi] + diglyceride (1-18:1, 2-16:1) [Golgi membrane]
   Genes: KEI1 [YDR367W] and AUR1 [YKL004W]
   Evidence: PMID 18296751, 9092515

101. IPC synthase (PI (1-16:0, 2-18:1) ceramide-2' (C24)) (r_3448), EC 2.-.-.-
   ceramide-2' (C24) [Golgi] + 1-phosphatidyl-1D-myo-inositol (1-16:0, 2-18:1) [Golgi membrane] -> inositol-P-ceramide B' (C24) [Golgi] + diglyceride (1-16:0, 2-18:1) [Golgi membrane]
   Genes: KEI1 [YDR367W] and AUR1 [YKL004W]
   Evidence: PMID 18296751, 9092515

102. IPC synthase (PI (1-16:1, 2-18:1) ceramide-2' (C24)) (r_3449), EC 2.-.-.-
   ceramide-2' (C24) [Golgi] + 1-phosphatidyl-1D-myo-inositol (1-16:1, 2-18:1) [Golgi membrane] -> inositol-P-ceramide B' (C24) [Golgi] + diglyceride (1-16:1, 2-18:1) [Golgi membrane]
   Genes: KEI1 [YDR367W] and AUR1 [YKL004W]
   Evidence: PMID 18296751, 9092515

103. IPC synthase (PI (1-18:0, 2-18:1) ceramide-2' (C24)) (r_3450), EC 2.-.-.-
   ceramide-2' (C24) [Golgi] + 1-phosphatidyl-1D-myo-inositol (1-18:0, 2-18:1) [Golgi membrane] -> inositol-P-ceramide B' (C24) [Golgi] + diglyceride (1-18:0, 2-18:1) [Golgi membrane]
   Genes: KEI1 [YDR367W] and AUR1 [YKL004W]
   Evidence: PMID 18296751, 9092515

104. IPC synthase (PI (1-18:1, 2-18:1) ceramide-2' (C24)) (r_3451), EC 2.-.-.-
   ceramide-2' (C24) [Golgi] + 1-phosphatidyl-1D-myo-inositol (1-18:1, 2-18:1) [Golgi membrane] -> inositol-P-ceramide B' (C24) [Golgi] + diglyceride (1-18:1, 2-18:1) [Golgi membrane]
   Genes: KEI1 [YDR367W] and AUR1 [YKL004W]
   Evidence: PMID 18296751, 9092515

105. IPC synthase (PI (1-16:0, 2-16:1) ceramide-2' (C26)) (r_3452), EC 2.-.-.-
   ceramide-2' (C26) [Golgi] + 1-phosphatidyl-1D-myo-inositol (1-16:0, 2-16:1) [Golgi membrane] -> inositol-P-ceramide B' (C26) [Golgi] + diglyceride (1-16:0, 2-16:1) [Golgi membrane]
   Genes: KEI1 [YDR367W] and AUR1 [YKL004W]
   Evidence: PMID 18296751, 9092515

106. IPC synthase (PI (1-16:1, 2-16:1) ceramide-2' (C26)) (r_3453), EC 2.-.-.-
   ceramide-2' (C26) [Golgi] + 1-phosphatidyl-1D-myo-inositol (1-16:1, 2-16:1) [Golgi membrane] -> inositol-P-ceramide B' (C26) [Golgi] + diglyceride (1-16:1, 2-16:1) [Golgi membrane]
   Genes: KEI1 [YDR367W] and AUR1 [YKL004W]
   Evidence: PMID 18296751, 9092515

107. IPC synthase (PI (1-18:0, 2-16:1) ceramide-2' (C26)) (r_3454), EC 2.-.-.-
   ceramide-2' (C26) [Golgi] + 1-phosphatidyl-1D-myo-inositol (1-18:0, 2-16:1) [Golgi membrane] -> inositol-P-ceramide B' (C26) [Golgi] + diglyceride (1-18:0, 2-16:1) [Golgi membrane]
   Genes: KEI1 [YDR367W] and AUR1 [YKL004W]
   Evidence: PMID 18296751, 9092515

108. IPC synthase (PI (1-18:1, 2-16:1) ceramide-2' (C26)) (r_3455), EC 2.-.-.-
   ceramide-2' (C26) [Golgi] + 1-phosphatidyl-1D-myo-inositol (1-18:1, 2-16:1) [Golgi membrane] -> inositol-P-ceramide B' (C26) [Golgi] + diglyceride (1-18:1, 2-16:1) [Golgi membrane]
   Genes: KEI1 [YDR367W] and AUR1 [YKL004W]
   Evidence: PMID 18296751, 9092515

109. IPC synthase (PI (1-16:0, 2-18:1) ceramide-2' (C26)) (r_3456), EC 2.-.-.-
   ceramide-2' (C26) [Golgi] + 1-phosphatidyl-1D-myo-inositol (1-16:0, 2-18:1) [Golgi membrane] -> inositol-P-ceramide B' (C26) [Golgi] + diglyceride (1-16:0, 2-18:1) [Golgi membrane]
   Genes: KEI1 [YDR367W] and AUR1 [YKL004W]
   Evidence: PMID 18296751, 9092515

110. IPC synthase (PI (1-16:1, 2-18:1) ceramide-2' (C26)) (r_3457), EC 2.-.-.-
   ceramide-2' (C26) [Golgi] + 1-phosphatidyl-1D-myo-inositol (1-16:1, 2-18:1) [Golgi membrane] -> inositol-P-ceramide B' (C26) [Golgi] + diglyceride (1-16:1, 2-18:1) [Golgi membrane]
   Genes: KEI1 [YDR367W] and AUR1 [YKL004W]
   Evidence: PMID 18296751, 9092515

111. IPC synthase (PI (1-18:0, 2-18:1) ceramide-2' (C26)) (r_3458), EC 2.-.-.-
   ceramide-2' (C26) [Golgi] + 1-phosphatidyl-1D-myo-inositol (1-18:0, 2-18:1) [Golgi membrane] -> inositol-P-ceramide B' (C26) [Golgi] + diglyceride (1-18:0, 2-18:1) [Golgi membrane]
   Genes: KEI1 [YDR367W] and AUR1 [YKL004W]
   Evidence: PMID 18296751, 9092515

112. IPC synthase (PI (1-18:1, 2-18:1) ceramide-2' (C26)) (r_3459), EC 2.-.-.-
   ceramide-2' (C26) [Golgi] + 1-phosphatidyl-1D-myo-inositol (1-18:1, 2-18:1) [Golgi membrane] -> inositol-P-ceramide B' (C26) [Golgi] + diglyceride (1-18:1, 2-18:1) [Golgi membrane]
   Genes: KEI1 [YDR367W] and AUR1 [YKL004W]
   Evidence: PMID 18296751, 9092515

113. IPC synthase (PI (1-16:0, 2-16:1) ceramide-2 (C24)) (r_3460), EC 2.-.-.-
   ceramide-2 (C24) [Golgi] + 1-phosphatidyl-1D-myo-inositol (1-16:0, 2-16:1) [Golgi membrane] -> inositol-P-ceramide B (C24) [Golgi] + diglyceride (1-16:0, 2-16:1) [Golgi membrane]
   Genes: KEI1 [YDR367W] and AUR1 [YKL004W]
   Evidence: PMID 18296751, 9092515

114. IPC synthase (PI (1-16:1, 2-16:1) ceramide-2 (C24)) (r_3461), EC 2.-.-.-
   ceramide-2 (C24) [Golgi] + 1-phosphatidyl-1D-myo-inositol (1-16:1, 2-16:1) [Golgi membrane] -> inositol-P-ceramide B (C24) [Golgi] + diglyceride (1-16:1, 2-16:1) [Golgi membrane]
   Genes: KEI1 [YDR367W] and AUR1 [YKL004W]
   Evidence: PMID 18296751, 9092515

115. IPC synthase (PI (1-18:0, 2-16:1) ceramide-2 (C24)) (r_3462), EC 2.-.-.-
   ceramide-2 (C24) [Golgi] + 1-phosphatidyl-1D-myo-inositol (1-18:0, 2-16:1) [Golgi membrane] -> inositol-P-ceramide B (C24) [Golgi] + diglyceride (1-18:0, 2-16:1) [Golgi membrane]
   Genes: KEI1 [YDR367W] and AUR1 [YKL004W]
   Evidence: PMID 18296751, 9092515

116. IPC synthase (PI (1-18:1, 2-16:1) ceramide-2 (C24)) (r_3463), EC 2.-.-.-
   ceramide-2 (C24) [Golgi] + 1-phosphatidyl-1D-myo-inositol (1-18:1, 2-16:1) [Golgi membrane] -> inositol-P-ceramide B (C24) [Golgi] + diglyceride (1-18:1, 2-16:1) [Golgi membrane]
   Genes: KEI1 [YDR367W] and AUR1 [YKL004W]
   Evidence: PMID 18296751, 9092515

117. IPC synthase (PI (1-16:0, 2-18:1) ceramide-2 (C24)) (r_3464), EC 2.-.-.-
   ceramide-2 (C24) [Golgi] + 1-phosphatidyl-1D-myo-inositol (1-16:0, 2-18:1) [Golgi membrane] -> inositol-P-ceramide B (C24) [Golgi] + diglyceride (1-16:0, 2-18:1) [Golgi membrane]
   Genes: KEI1 [YDR367W] and AUR1 [YKL004W]
   Evidence: PMID 18296751, 9092515

118. IPC synthase (PI (1-16:1, 2-18:1) ceramide-2 (C24)) (r_3465), EC 2.-.-.-
   ceramide-2 (C24) [Golgi] + 1-phosphatidyl-1D-myo-inositol (1-16:1, 2-18:1) [Golgi membrane] -> inositol-P-ceramide B (C24) [Golgi] + diglyceride (1-16:1, 2-18:1) [Golgi membrane]
   Genes: KEI1 [YDR367W] and AUR1 [YKL004W]
   Evidence: PMID 18296751, 9092515

119. IPC synthase (PI (1-18:0, 2-18:1) ceramide-2 (C24)) (r_3466), EC 2.-.-.-
   ceramide-2 (C24) [Golgi] + 1-phosphatidyl-1D-myo-inositol (1-18:0, 2-18:1) [Golgi membrane] -> inositol-P-ceramide B (C24) [Golgi] + diglyceride (1-18:0, 2-18:1) [Golgi membrane]
   Genes: KEI1 [YDR367W] and AUR1 [YKL004W]
   Evidence: PMID 18296751, 9092515

120. IPC synthase (PI (1-18:1, 2-18:1) ceramide-2 (C24)) (r_3467), EC 2.-.-.-
   ceramide-2 (C24) [Golgi] + 1-phosphatidyl-1D-myo-inositol (1-18:1, 2-18:1) [Golgi membrane] -> inositol-P-ceramide B (C24) [Golgi] + diglyceride (1-18:1, 2-18:1) [Golgi membrane]
   Genes: KEI1 [YDR367W] and AUR1 [YKL004W]
   Evidence: PMID 18296751, 9092515

121. IPC synthase (PI (1-16:0, 2-16:1) ceramide-2 (C26)) (r_3468), EC 2.-.-.-
   ceramide-2 (C26) [Golgi] + 1-phosphatidyl-1D-myo-inositol (1-16:0, 2-16:1) [Golgi membrane] -> inositol-P-ceramide B (C26) [Golgi] + diglyceride (1-16:0, 2-16:1) [Golgi membrane]
   Genes: KEI1 [YDR367W] and AUR1 [YKL004W]
   Evidence: PMID 18296751, 9092515

122. IPC synthase (PI (1-16:1, 2-16:1) ceramide-2 (C26)) (r_3469), EC 2.-.-.-
   ceramide-2 (C26) [Golgi] + 1-phosphatidyl-1D-myo-inositol (1-16:1, 2-16:1) [Golgi membrane] -> inositol-P-ceramide B (C26) [Golgi] + diglyceride (1-16:1, 2-16:1) [Golgi membrane]
   Genes: KEI1 [YDR367W] and AUR1 [YKL004W]
   Evidence: PMID 18296751, 9092515

123. IPC synthase (PI (1-18:0, 2-16:1) ceramide-2 (C26)) (r_3470), EC 2.-.-.-
   ceramide-2 (C26) [Golgi] + 1-phosphatidyl-1D-myo-inositol (1-18:0, 2-16:1) [Golgi membrane] -> inositol-P-ceramide B (C26) [Golgi] + diglyceride (1-18:0, 2-16:1) [Golgi membrane]
   Genes: KEI1 [YDR367W] and AUR1 [YKL004W]
   Evidence: PMID 18296751, 9092515

124. IPC synthase (PI (1-18:1, 2-16:1) ceramide-2 (C26)) (r_3471), EC 2.-.-.-
   ceramide-2 (C26) [Golgi] + 1-phosphatidyl-1D-myo-inositol (1-18:1, 2-16:1) [Golgi membrane] -> inositol-P-ceramide B (C26) [Golgi] + diglyceride (1-18:1, 2-16:1) [Golgi membrane]
   Genes: KEI1 [YDR367W] and AUR1 [YKL004W]
   Evidence: PMID 18296751, 9092515

125. IPC synthase (PI (1-16:0, 2-18:1) ceramide-2 (C26)) (r_3472), EC 2.-.-.-
   ceramide-2 (C26) [Golgi] + 1-phosphatidyl-1D-myo-inositol (1-16:0, 2-18:1) [Golgi membrane] -> inositol-P-ceramide B (C26) [Golgi] + diglyceride (1-16:0, 2-18:1) [Golgi membrane]
   Genes: KEI1 [YDR367W] and AUR1 [YKL004W]
   Evidence: PMID 18296751, 9092515

126. IPC synthase (PI (1-16:1, 2-18:1) ceramide-2 (C26)) (r_3473), EC 2.-.-.-
   ceramide-2 (C26) [Golgi] + 1-phosphatidyl-1D-myo-inositol (1-16:1, 2-18:1) [Golgi membrane] -> inositol-P-ceramide B (C26) [Golgi] + diglyceride (1-16:1, 2-18:1) [Golgi membrane]
   Genes: KEI1 [YDR367W] and AUR1 [YKL004W]
   Evidence: PMID 18296751, 9092515

127. IPC synthase (PI (1-18:0, 2-18:1) ceramide-2 (C26)) (r_3474), EC 2.-.-.-
   ceramide-2 (C26) [Golgi] + 1-phosphatidyl-1D-myo-inositol (1-18:0, 2-18:1) [Golgi membrane] -> inositol-P-ceramide B (C26) [Golgi] + diglyceride (1-18:0, 2-18:1) [Golgi membrane]
   Genes: KEI1 [YDR367W] and AUR1 [YKL004W]
   Evidence: PMID 18296751, 9092515

128. IPC synthase (PI (1-18:1, 2-18:1) ceramide-2 (C26)) (r_3475), EC 2.-.-.-
   ceramide-2 (C26) [Golgi] + 1-phosphatidyl-1D-myo-inositol (1-18:1, 2-18:1) [Golgi membrane] -> inositol-P-ceramide B (C26) [Golgi] + diglyceride (1-18:1, 2-18:1) [Golgi membrane]
   Genes: KEI1 [YDR367W] and AUR1 [YKL004W]
   Evidence: PMID 18296751, 9092515

129. IPC synthase (PI (1-16:0, 2-16:1) ceramide-3 (C24)) (r_3476), EC 2.-.-.-
   ceramide-3 (C24) [Golgi] + 1-phosphatidyl-1D-myo-inositol (1-16:0, 2-16:1) [Golgi membrane] -> inositol-P-ceramide C (C24) [Golgi] + diglyceride (1-16:0, 2-16:1) [Golgi membrane]
   Genes: KEI1 [YDR367W] and AUR1 [YKL004W]
   Evidence: PMID 18296751, 9092515

130. IPC synthase (PI (1-16:1, 2-16:1) ceramide-3 (C24)) (r_3477), EC 2.-.-.-
   ceramide-3 (C24) [Golgi] + 1-phosphatidyl-1D-myo-inositol (1-16:1, 2-16:1) [Golgi membrane] -> inositol-P-ceramide C (C24) [Golgi] + diglyceride (1-16:1, 2-16:1) [Golgi membrane]
   Genes: KEI1 [YDR367W] and AUR1 [YKL004W]
   Evidence: PMID 18296751, 9092515

131. IPC synthase (PI (1-18:0, 2-16:1) ceramide-3 (C24)) (r_3478), EC 2.-.-.-
   ceramide-3 (C24) [Golgi] + 1-phosphatidyl-1D-myo-inositol (1-18:0, 2-16:1) [Golgi membrane] -> inositol-P-ceramide C (C24) [Golgi] + diglyceride (1-18:0, 2-16:1) [Golgi membrane]
   Genes: KEI1 [YDR367W] and AUR1 [YKL004W]
   Evidence: PMID 18296751, 9092515

132. IPC synthase (PI (1-18:1, 2-16:1) ceramide-3 (C24)) (r_3479), EC 2.-.-.-
   ceramide-3 (C24) [Golgi] + 1-phosphatidyl-1D-myo-inositol (1-18:1, 2-16:1) [Golgi membrane] -> inositol-P-ceramide C (C24) [Golgi] + diglyceride (1-18:1, 2-16:1) [Golgi membrane]
   Genes: KEI1 [YDR367W] and AUR1 [YKL004W]
   Evidence: PMID 18296751, 9092515

133. IPC synthase (PI (1-16:0, 2-18:1) ceramide-3 (C24)) (r_3480), EC 2.-.-.-
   ceramide-3 (C24) [Golgi] + 1-phosphatidyl-1D-myo-inositol (1-16:0, 2-18:1) [Golgi membrane] -> inositol-P-ceramide C (C24) [Golgi] + diglyceride (1-16:0, 2-18:1) [Golgi membrane]
   Genes: KEI1 [YDR367W] and AUR1 [YKL004W]
   Evidence: PMID 18296751, 9092515

134. IPC synthase (PI (1-16:1, 2-18:1) ceramide-3 (C24)) (r_3481), EC 2.-.-.-
   ceramide-3 (C24) [Golgi] + 1-phosphatidyl-1D-myo-inositol (1-16:1, 2-18:1) [Golgi membrane] -> inositol-P-ceramide C (C24) [Golgi] + diglyceride (1-16:1, 2-18:1) [Golgi membrane]
   Genes: KEI1 [YDR367W] and AUR1 [YKL004W]
   Evidence: PMID 18296751, 9092515

135. IPC synthase (PI (1-18:0, 2-18:1) ceramide-3 (C24)) (r_3482), EC 2.-.-.-
   ceramide-3 (C24) [Golgi] + 1-phosphatidyl-1D-myo-inositol (1-18:0, 2-18:1) [Golgi membrane] -> inositol-P-ceramide C (C24) [Golgi] + diglyceride (1-18:0, 2-18:1) [Golgi membrane]
   Genes: KEI1 [YDR367W] and AUR1 [YKL004W]
   Evidence: PMID 18296751, 9092515

136. IPC synthase (PI (1-18:1, 2-18:1) ceramide-3 (C24)) (r_3483), EC 2.-.-.-
   ceramide-3 (C24) [Golgi] + 1-phosphatidyl-1D-myo-inositol (1-18:1, 2-18:1) [Golgi membrane] -> inositol-P-ceramide C (C24) [Golgi] + diglyceride (1-18:1, 2-18:1) [Golgi membrane]
   Genes: KEI1 [YDR367W] and AUR1 [YKL004W]
   Evidence: PMID 18296751, 9092515

137. IPC synthase (PI (1-16:0, 2-16:1) ceramide-3 (C26)) (r_3484), EC 2.-.-.-
   ceramide-3 (C26) [Golgi] + 1-phosphatidyl-1D-myo-inositol (1-16:0, 2-16:1) [Golgi membrane] -> inositol-P-ceramide C (C26) [Golgi] + diglyceride (1-16:0, 2-16:1) [Golgi membrane]
   Genes: KEI1 [YDR367W] and AUR1 [YKL004W]
   Evidence: PMID 18296751, 9092515

138. IPC synthase (PI (1-16:1, 2-16:1) ceramide-3 (C26)) (r_3485), EC 2.-.-.-
   ceramide-3 (C26) [Golgi] + 1-phosphatidyl-1D-myo-inositol (1-16:1, 2-16:1) [Golgi membrane] -> inositol-P-ceramide C (C26) [Golgi] + diglyceride (1-16:1, 2-16:1) [Golgi membrane]
   Genes: KEI1 [YDR367W] and AUR1 [YKL004W]
   Evidence: PMID 18296751, 9092515

139. IPC synthase (PI (1-18:0, 2-16:1) ceramide-3 (C26)) (r_3486), EC 2.-.-.-
   ceramide-3 (C26) [Golgi] + 1-phosphatidyl-1D-myo-inositol (1-18:0, 2-16:1) [Golgi membrane] -> inositol-P-ceramide C (C26) [Golgi] + diglyceride (1-18:0, 2-16:1) [Golgi membrane]
   Genes: KEI1 [YDR367W] and AUR1 [YKL004W]
   Evidence: PMID 18296751, 9092515

140. IPC synthase (PI (1-18:1, 2-16:1) ceramide-3 (C26)) (r_3487), EC 2.-.-.-
   ceramide-3 (C26) [Golgi] + 1-phosphatidyl-1D-myo-inositol (1-18:1, 2-16:1) [Golgi membrane] -> inositol-P-ceramide C (C26) [Golgi] + diglyceride (1-18:1, 2-16:1) [Golgi membrane]
   Genes: KEI1 [YDR367W] and AUR1 [YKL004W]
   Evidence: PMID 18296751, 9092515

141. IPC synthase (PI (1-16:0, 2-18:1) ceramide-3 (C26)) (r_3488), EC 2.-.-.-
   ceramide-3 (C26) [Golgi] + 1-phosphatidyl-1D-myo-inositol (1-16:0, 2-18:1) [Golgi membrane] -> inositol-P-ceramide C (C26) [Golgi] + diglyceride (1-16:0, 2-18:1) [Golgi membrane]
   Genes: KEI1 [YDR367W] and AUR1 [YKL004W]
   Evidence: PMID 18296751, 9092515

142. IPC synthase (PI (1-16:1, 2-18:1) ceramide-3 (C26)) (r_3489), EC 2.-.-.-
   ceramide-3 (C26) [Golgi] + 1-phosphatidyl-1D-myo-inositol (1-16:1, 2-18:1) [Golgi membrane] -> inositol-P-ceramide C (C26) [Golgi] + diglyceride (1-16:1, 2-18:1) [Golgi membrane]
   Genes: KEI1 [YDR367W] and AUR1 [YKL004W]
   Evidence: PMID 18296751, 9092515

143. IPC synthase (PI (1-18:0, 2-18:1) ceramide-3 (C26)) (r_3490), EC 2.-.-.-
   ceramide-3 (C26) [Golgi] + 1-phosphatidyl-1D-myo-inositol (1-18:0, 2-18:1) [Golgi membrane] -> inositol-P-ceramide C (C26) [Golgi] + diglyceride (1-18:0, 2-18:1) [Golgi membrane]
   Genes: KEI1 [YDR367W] and AUR1 [YKL004W]
   Evidence: PMID 18296751, 9092515

144. IPC synthase (PI (1-18:1, 2-18:1) ceramide-3 (C26)) (r_3491), EC 2.-.-.-
   ceramide-3 (C26) [Golgi] + 1-phosphatidyl-1D-myo-inositol (1-18:1, 2-18:1) [Golgi membrane] -> inositol-P-ceramide C (C26) [Golgi] + diglyceride (1-18:1, 2-18:1) [Golgi membrane]
   Genes: KEI1 [YDR367W] and AUR1 [YKL004W]
   Evidence: PMID 18296751, 9092515

145. IPC synthase (PI (1-16:0, 2-16:1) ceramide-4 (C24)) (r_3492), EC 2.-.-.-
   ceramide-4 (C24) [Golgi] + 1-phosphatidyl-1D-myo-inositol (1-16:0, 2-16:1) [Golgi membrane] -> inositol-P-ceramide D (C24) [Golgi] + diglyceride (1-16:0, 2-16:1) [Golgi membrane]
   Genes: KEI1 [YDR367W] and AUR1 [YKL004W]
   Evidence: PMID 18296751, 9092515

146. IPC synthase (PI (1-16:1, 2-16:1) ceramide-4 (C24)) (r_3493), EC 2.-.-.-
   ceramide-4 (C24) [Golgi] + 1-phosphatidyl-1D-myo-inositol (1-16:1, 2-16:1) [Golgi membrane] -> inositol-P-ceramide D (C24) [Golgi] + diglyceride (1-16:1, 2-16:1) [Golgi membrane]
   Genes: KEI1 [YDR367W] and AUR1 [YKL004W]
   Evidence: PMID 18296751, 9092515

147. IPC synthase (PI (1-18:0, 2-16:1) ceramide-4 (C24)) (r_3494), EC 2.-.-.-
   ceramide-4 (C24) [Golgi] + 1-phosphatidyl-1D-myo-inositol (1-18:0, 2-16:1) [Golgi membrane] -> inositol-P-ceramide D (C24) [Golgi] + diglyceride (1-18:0, 2-16:1) [Golgi membrane]
   Genes: KEI1 [YDR367W] and AUR1 [YKL004W]
   Evidence: PMID 18296751, 9092515

148. IPC synthase (PI (1-18:1, 2-16:1) ceramide-4 (C24)) (r_3495), EC 2.-.-.-
   ceramide-4 (C24) [Golgi] + 1-phosphatidyl-1D-myo-inositol (1-18:1, 2-16:1) [Golgi membrane] -> inositol-P-ceramide D (C24) [Golgi] + diglyceride (1-18:1, 2-16:1) [Golgi membrane]
   Genes: KEI1 [YDR367W] and AUR1 [YKL004W]
   Evidence: PMID 18296751, 9092515

149. IPC synthase (PI (1-16:0, 2-18:1) ceramide-4 (C24)) (r_3496), EC 2.-.-.-
   ceramide-4 (C24) [Golgi] + 1-phosphatidyl-1D-myo-inositol (1-16:0, 2-18:1) [Golgi membrane] -> inositol-P-ceramide D (C24) [Golgi] + diglyceride (1-16:0, 2-18:1) [Golgi membrane]
   Genes: KEI1 [YDR367W] and AUR1 [YKL004W]
   Evidence: PMID 18296751, 9092515

150. IPC synthase (PI (1-16:1, 2-18:1) ceramide-4 (C24)) (r_3497), EC 2.-.-.-
   ceramide-4 (C24) [Golgi] + 1-phosphatidyl-1D-myo-inositol (1-16:1, 2-18:1) [Golgi membrane] -> inositol-P-ceramide D (C24) [Golgi] + diglyceride (1-16:1, 2-18:1) [Golgi membrane]
   Genes: KEI1 [YDR367W] and AUR1 [YKL004W]
   Evidence: PMID 18296751, 9092515

151. IPC synthase (PI (1-18:0, 2-18:1) ceramide-4 (C24)) (r_3498), EC 2.-.-.-
   ceramide-4 (C24) [Golgi] + 1-phosphatidyl-1D-myo-inositol (1-18:0, 2-18:1) [Golgi membrane] -> inositol-P-ceramide D (C24) [Golgi] + diglyceride (1-18:0, 2-18:1) [Golgi membrane]
   Genes: KEI1 [YDR367W] and AUR1 [YKL004W]
   Evidence: PMID 18296751, 9092515

152. IPC synthase (PI (1-18:1, 2-18:1) ceramide-4 (C24)) (r_3499), EC 2.-.-.-
   ceramide-4 (C24) [Golgi] + 1-phosphatidyl-1D-myo-inositol (1-18:1, 2-18:1) [Golgi membrane] -> inositol-P-ceramide D (C24) [Golgi] + diglyceride (1-18:1, 2-18:1) [Golgi membrane]
   Genes: KEI1 [YDR367W] and AUR1 [YKL004W]
   Evidence: PMID 18296751, 9092515

153. IPC synthase (PI (1-16:0, 2-16:1) ceramide-4 (C26)) (r_3500), EC 2.-.-.-
   ceramide-4 (C26) [Golgi] + 1-phosphatidyl-1D-myo-inositol (1-16:0, 2-16:1) [Golgi membrane] -> inositol-P-ceramide D (C26) [Golgi] + diglyceride (1-16:0, 2-16:1) [Golgi membrane]
   Genes: KEI1 [YDR367W] and AUR1 [YKL004W]
   Evidence: PMID 18296751, 9092515

154. IPC synthase (PI (1-16:1, 2-16:1) ceramide-4 (C26)) (r_3501), EC 2.-.-.-
   ceramide-4 (C26) [Golgi] + 1-phosphatidyl-1D-myo-inositol (1-16:1, 2-16:1) [Golgi membrane] -> inositol-P-ceramide D (C26) [Golgi] + diglyceride (1-16:1, 2-16:1) [Golgi membrane]
   Genes: KEI1 [YDR367W] and AUR1 [YKL004W]
   Evidence: PMID 18296751, 9092515

155. IPC synthase (PI (1-18:0, 2-16:1) ceramide-4 (C26)) (r_3502), EC 2.-.-.-
   ceramide-4 (C26) [Golgi] + 1-phosphatidyl-1D-myo-inositol (1-18:0, 2-16:1) [Golgi membrane] -> inositol-P-ceramide D (C26) [Golgi] + diglyceride (1-18:0, 2-16:1) [Golgi membrane]
   Genes: KEI1 [YDR367W] and AUR1 [YKL004W]
   Evidence: PMID 18296751, 9092515

156. IPC synthase (PI (1-18:1, 2-16:1) ceramide-4 (C26)) (r_3503), EC 2.-.-.-
   ceramide-4 (C26) [Golgi] + 1-phosphatidyl-1D-myo-inositol (1-18:1, 2-16:1) [Golgi membrane] -> inositol-P-ceramide D (C26) [Golgi] + diglyceride (1-18:1, 2-16:1) [Golgi membrane]
   Genes: KEI1 [YDR367W] and AUR1 [YKL004W]
   Evidence: PMID 18296751, 9092515

157. IPC synthase (PI (1-16:0, 2-18:1) ceramide-4 (C26)) (r_3504), EC 2.-.-.-
   ceramide-4 (C26) [Golgi] + 1-phosphatidyl-1D-myo-inositol (1-16:0, 2-18:1) [Golgi membrane] -> inositol-P-ceramide D (C26) [Golgi] + diglyceride (1-16:0, 2-18:1) [Golgi membrane]
   Genes: KEI1 [YDR367W] and AUR1 [YKL004W]
   Evidence: PMID 18296751, 9092515

158. IPC synthase (PI (1-16:1, 2-18:1) ceramide-4 (C26)) (r_3505), EC 2.-.-.-
   ceramide-4 (C26) [Golgi] + 1-phosphatidyl-1D-myo-inositol (1-16:1, 2-18:1) [Golgi membrane] -> inositol-P-ceramide D (C26) [Golgi] + diglyceride (1-16:1, 2-18:1) [Golgi membrane]
   Genes: KEI1 [YDR367W] and AUR1 [YKL004W]
   Evidence: PMID 18296751, 9092515

159. IPC synthase (PI (1-18:0, 2-18:1) ceramide-4 (C26)) (r_3506), EC 2.-.-.-
   ceramide-4 (C26) [Golgi] + 1-phosphatidyl-1D-myo-inositol (1-18:0, 2-18:1) [Golgi membrane] -> inositol-P-ceramide D (C26) [Golgi] + diglyceride (1-18:0, 2-18:1) [Golgi membrane]
   Genes: KEI1 [YDR367W] and AUR1 [YKL004W]
   Evidence: PMID 18296751, 9092515

160. IPC synthase (PI (1-18:1, 2-18:1) ceramide-4 (C26)) (r_3507), EC 2.-.-.-
   ceramide-4 (C26) [Golgi] + 1-phosphatidyl-1D-myo-inositol (1-18:1, 2-18:1) [Golgi membrane] -> inositol-P-ceramide D (C26) [Golgi] + diglyceride (1-18:1, 2-18:1) [Golgi membrane]
   Genes: KEI1 [YDR367W] and AUR1 [YKL004W]
   Evidence: PMID 18296751, 9092515